One subsystem of AGORA2 Enterococcus faecium VAN 332, a genome-scale metabolic model of Enterococcus faecium VAN 332, version 2.01: 165 reactions and 114 genes.

reaction | equation | compartment | EC | gene rule | PMID
Demand for ATP, Cytosolic | ATP + H2O → ADP + H+ + phosphate | cytosol | - | - | -
DNA replication | → DNA replication | cytosol | - | SKU_RS13955 and SKU_RS04290 and SKU_RS16255 and SKU_RS13675 and unknown gene and SKU_RS13915 and SKU_RS04790 and unknown gene and SKU_RS04275 and (SKU_RS14615 or SKU_RS11195) and SKU_RS13920 and SKU_RS13205 and SKU_RS13850 and (SKU_RS11765 or SKU_RS15275) and (SKU_RS03745 or SKU_RS04300) and (SKU_RS08205 or SKU_RS13725) and SKU_RS04270 and SKU_RS13680 and SKU_RS11525 and SKU_RS15765 and SKU_RS04285 and SKU_RS11520 and SKU_RS15740 | -
Protein biosynthesis | → Protein biosynthesis | cytosol | - | SKU_RS10230 and SKU_RS04315 and SKU_RS04560 and SKU_RS15940 and unknown gene and SKU_RS07930 and SKU_RS15615 and SKU_RS04600 and SKU_RS13200 and SKU_RS11155 and SKU_RS04535 and SKU_RS06700 and SKU_RS04565 and SKU_RS04540 and SKU_RS10235 and SKU_RS04630 and SKU_RS15425 and SKU_RS06920 and SKU_RS04520 and SKU_RS04625 and SKU_RS10185 and SKU_RS05045 and SKU_RS10570 and SKU_RS04550 and SKU_RS10595 and SKU_RS04655 and SKU_RS04635 and (SKU_RS04605 or SKU_RS05155) and SKU_RS04615 and SKU_RS04195 and SKU_RS04730 and SKU_RS04265 and SKU_RS04675 and SKU_RS04580 and SKU_RS16425 and SKU_RS04545 and SKU_RS06235 and SKU_RS04555 and SKU_RS05450 and SKU_RS04665 and SKU_RS06915 and SKU_RS16615 and SKU_RS14590 and SKU_RS11135 and SKU_RS15825 and SKU_RS16115 and SKU_RS04570 and SKU_RS04585 and SKU_RS06705 and SKU_RS13030 and SKU_RS15605 and SKU_RS04910 and SKU_RS12770 and SKU_RS05445 and SKU_RS14650 and SKU_RS11540 and SKU_RS16415 and SKU_RS16245 and SKU_RS04305 and SKU_RS04575 and SKU_RS04620 and SKU_RS16620 and SKU_RS04590 and SKU_RS11535 and (SKU_RS06875 or SKU_RS11010) and SKU_RS13035 and SKU_RS10430 and SKU_RS11530 and SKU_RS07535 and SKU_RS06925 and SKU_RS04595 and SKU_RS13040 and SKU_RS04660 and SKU_RS04515 and SKU_RS04295 and SKU_RS04610 and SKU_RS16140 | -
RNA transcription | → RNA transcription | cytosol | - | SKU_RS04785 and SKU_RS04670 and SKU_RS13820 and SKU_RS16700 and SKU_RS13950 and SKU_RS16705 and SKU_RS07080 and unknown gene and SKU_RS07085 and SKU_RS10590 and SKU_RS04260 and SKU_RS11205 and unknown gene | -
Boundary reactions, cytosol, leaves the system: 2-(Hydroxymethyl)phenol; 4-Hydroxy-benzyl alcohol; 5-deoxyribose; Hydroquinone; Sodium; teichuronic acid (GlcA + GalNac, 45 repeating unit).
Boundary reactions, cytosol, both ways: 4,5-dihydroxy-2,3-pentanedione; Produced biomass; Peptidoglycan polymer (n-1 subunits).
Boundary reactions, extracellular space, both ways: 1,2-Diacyl-sn-glycerol (dioctadecanoyl, n-C18:0); 1,5-Diaminopentane; 2-Oxobutanoate; L-dopa; 4-Aminobutanoate; 4-Amino-5-hydroxymethyl-2-methylpyrimidine; 7-Aminoclonazepam; chenodeoxycholate; Acetate; Acetaldehyde; N-acetyl-D-glucosamine; (R)-Acetoin; Adenosine; Adenosylcobalamin; D-alanine; L-alanine; L-alanyl-L-aspartate; L-alanyl-L-glutamine; L-alanyl-L-glutamate; L-alanylglycine; L-alanyl-L-histidine; L-alanyl-L-leucine; L-alanyl-L-threonine; 7-Amino Nitrozepam; L-arabinose; Arabinotriose; Arbutin; L-arginine; Arsenobetaine; Biotin; calcium(2+); Cadmium; cellobiose; L-cysteinylglycine; Chloramphenicol; Choline; Cholate; Choline sulfate; Chloride; Carbon dioxide; Co2+; L-Carnitine; crotonobetaine; Cu2+; Clonazepam; Gemcitabine; 2,2-Difluorodeoxyuridine; glycochenodeoxycholate; 1,4-Dihydroxy-2-naphthoate; Dopamine; 2-deoxy-D-ribose; Ethanol; Fe2+; Fe3+; Ferrichrome; Folate; Formate; D-Fructose; Fumarate; D-Galactose; galactitol; D-Glucosamine; gamma-butyrobetaine; glycocholate; D-glucose; L-glutamine; L-glutamate; Glycine; Glycyl-L-asparagine; Glycyl-L-aspartate; glycine betaine; Glycerol; Gly-Cys; Glycyl-L-glutamine; Glycyl-L-glutamate; Glycylleucine; Glycyl-L-methionine; Glycylphenylalanine; Glycylproline; Glycyl-L-tyrosine; proton; Water; Hg2+; L-histidine; Hypoxanthine; L-isoleucine; potassium; Kestose (2 fru, 1 glc inulin-type fructo-oligosaccharide); Kestopentaose (4 fru, 1 glc inulin-type fructo-oligosaccharide); Kestotetraose (3 fru, 1 glc inulin-type fructo-oligosaccharide); D-lactate; L-lactate; Lactulose; Lactose; L-leucine; L-lysine; Maltose; Maltohexaose; maltotriose; D-Mannose; mannotriose (beta-1,4); D-Methionine; L-methionine; L-methionyl-L-alanine; L-methionine-R-sulfoxide; L-Methionine Sulfoxide; magnesium; Mn2+; D-Mannitol; Menaquinone 7; Menaquinone 8; Sodium; Nicotinate; Nitrosochloramphenicol; Ammonium; Nitrite; Nitrazepam, Benzalin, Neozepam; O2; Ornithine; Lead; Protoheme; hydrogenphosphate; (R)-Pantothenate; L-proline; Putrescine; Ubiquinone-8; D-ribose; Riboflavin; Salicin; D-glucitol; D-serine; L-serine; Siroheme; sulfate; Spermidine; Stachyose; Succinate; Sucrose; Taurine; taurocholate; taurochenodeoxycholate; Thiamin; L-threonine; Trehalose; L-tryptophan; Tyramine; L-tyrosine; uracil; L-valine; Xanthine.
Boundary reactions, extracellular space, both ways: aldehydo-D-xylose; Zinc.

Subsystem: Exchange/demand reaction